Starch and sucrose metabolism in Mediterraneibacter gnavus
Subsystem of Ruminococcus_gnavus (ChildrenGutMicrobialGEMs), a genome-scale metabolic model of Mediterraneibacter gnavus. It holds 5 reactions.

- H+ + Phosphate + Sucrose ⇌ Glucose-1-phosphate + D-Fructose in the cyrosol. Sucrose:orthophosphate alpha-D-glucosyltransferase (EC 2.4.1.7), no gene assigned.
- ATP + Glucose-1-phosphate ⇌ PPi + ADPglucose in the cyrosol. ATP:alpha-D-glucose-1-phosphate adenyltransferase (EC 2.7.7.27), no gene assigned.
- H2O + CELB → 2 D-Glucose in the cyrosol. 1,4-beta-D-Glucan glucohydrolase (EC 3.2.1.21), no gene assigned.
- H2O + CELB → 2 beta-D-Glucose in the cyrosol. beta-D-Glucoside glucohydrolase (EC 3.2.1.21), no gene assigned.
- H2O + Maltose → 2 D-Glucose in the cyrosol. alpha-D-Glucoside glucohydrolase (EC 3.2.1.20), no gene assigned.